One subsystem of Path2Models BMID000000140377, a genome-scale metabolic model of Sulfurospirillum deleyianum (strain ATCC 51133 / DSM 6946 / 5175): 2 reactions and 2 genes.
The model assigns no subsystems; reactions are grouped by the KEGG pathway of their KEGG reaction, so a group may be only a fragment of its pathway. Arrows are two-way because the pipeline did not curate directions.

1. acetaldehyde:NAD+ oxidoreductase (CoA-acetylating), EC 1.2.1.10
   H(+) + NADH(2-) + acetyl-CoA(4-) <-> CoA + acetaldehyde + NAD(+)  (intracellular)
   Genes: MetaCyc_GHVA_319_MONOMER

2. R03966, EC 5.3.2.-, 5.3.2.6
   (3E)-2-oxohex-3-enedioate <-> (3E)-2-oxohex-3-enedioate  (intracellular)
   Genes: Sdel_1135

Subsystem: Dioxin degradation